One subsystem of Planktothrix_agardhii_NIVA-CYA_56_3_net_KBase_model (jackmeersman/ComputationalBiologyResearch), a genome-scale metabolic model of Planktothrix agardhii: 6 reactions and 10 genes.
The model file names no subsystems; reactions are grouped by the subsystem or pathway that their identifiers have in BiGG, VMH, KEGG or MetaCyc, so a group may be only a fragment of its pathway.

reaction | equation | compartment | EC | gene rule | PMID
3 Oxopropanoate NAD oxidoreductase decarboxylating CoA acetylating | NAD + CoA + 3-Oxopropanoate <=> NADH + CO2 + Acetyl-CoA | cytosol_0 | 1.2.1.18, 1.2.1.27 | kb|g.215753.CDS.149 | -
N-Acetyl-beta-alanine amidohydrolase | H2O + N-Acetyl-beta-alanine <=> Acetate + beta-Alanine | cytosol_0 | 3.5.1.21 | kb|g.215753.CDS.3261 | -
3 aminopropanal NAD oxidoreductase | NADH + 2 H+ + beta-Alanine <=> H2O + NAD + 3-Aminopropanal | cytosol_0 | 1.2.1.-, 1.2.1.19, 1.2.1.3 | kb|g.215753.CDS.406 | -
Pantoate beta alanine ligase AMP forming | ATP + beta-Alanine + Pantoate => PPi + AMP + 2 H+ + PAN | cytosol_0 | 6.3.2.1 | kb|g.215753.CDS.4765 | -
beta alanyl CoA ammonia lyase acryloyl CoA forming | beta-Alanyl-CoA <=> NH3 + Acrylyl-CoA | cytosol_0 | 4.3.1.6 | kb|g.215753.CDS.2628 or kb|g.215753.CDS.264 or kb|g.215753.CDS.755 or kb|g.215753.CDS.1880 or kb|g.215753.CDS.1710 | -
L aspartate 1 carboxy lyase beta alanine forming | L-Aspartate + H+ => CO2 + beta-Alanine | cytosol_0 | 4.1.1.11, 4.1.1.15 | kb|g.215753.CDS.2670 | -

Subsystem: beta-Alanine metabolism